Model Exported from COBRA Toolbox (emilpaulitz/PCM): MetaCyc:pyrimidine deoxyribonucleotides de novo biosynthesis II
Organism: an organism or community that the file does not name
10 reactions and 3 genes.

1. ATP:dTDP phosphotransferase, EC 2.7.4.6
   Adenosine 5-triphosphate + H+, proton + dTDP + 0.0486281 prot_O49203 -> Adenosine 5-diphosphate + dTTP  (chloroplast)
   Genes: At4g11010

2. ATP:dTDP phosphotransferase (reversible), EC 2.7.4.6
   Adenosine 5-diphosphate + dTTP + 0.00342846 prot_O49203 -> Adenosine 5-triphosphate + H+, proton + dTDP  (chloroplast)
   Genes: At4g11010

3. ATP:dTDP phosphotransferase, EC 2.7.4.6
   Adenosine 5-triphosphate + H+, proton + dTDP + 0.0487018 prot_Q8LAH8 -> Adenosine 5-diphosphate + dTTP  (chloroplast)
   Genes: At4g23900

4. ATP:dTDP phosphotransferase (reversible), EC 2.7.4.6
   Adenosine 5-diphosphate + dTTP + 0.00343365 prot_Q8LAH8 -> Adenosine 5-triphosphate + H+, proton + dTDP  (chloroplast)
   Genes: At4g23900

5. ATP:dTDP phosphotransferase, EC 2.7.4.6
   Adenosine 5-triphosphate + H+, proton + dTDP + 0.0482804 prot_O64903 -> Adenosine 5-diphosphate + dTTP  (chloroplast)
   Genes: At5g63310

6. ATP:dTDP phosphotransferase (reversible), EC 2.7.4.6
   Adenosine 5-diphosphate + dTTP + 0.00340394 prot_O64903 -> Adenosine 5-triphosphate + H+, proton + dTDP  (chloroplast)
   Genes: At5g63310

7. ATP:dTMP phosphotransferase, EC 2.7.4.12, 2.7.4.9
   Adenosine 5-triphosphate + H+, proton + dTMP + 0.446751 prot_standard -> Adenosine 5-diphosphate + dTDP  (chloroplast)
   Note: Imported from aragem model, gpr from Uniprot

8. dUTP nucleotidohydrolase, EC 3.6.1.23
   H2O, water + H+, proton + dUTP + 0.446751 prot_standard -> Diphosphate, Pyrophosphate + dUMP  (chloroplast)
   Note: Evidence and GPR from Uniprot or BRENDA

9. UTP:formate 2'-oxidoreductase, EC 1.1.98.6
   Formate + Uridine triphosphate + H+, proton + 0.446751 prot_standard -> H2O, water + dUTP + CO2, carbon dioxide  (chloroplast)
   Note: Evidence and GPR from Uniprot or BRENDA

10. dCTP aminohydrolase, EC 3.5.4.13
   H2O, water + dCTP + 0.446751 prot_standard -> 3 H+, proton + dUTP + Ammonia  (chloroplast)
   Note: Evidence and GPR from Uniprot or BRENDA

Genes: At4g11010, At4g23900, At5g63310